Path2Models BMID000000141040: Ethylbenzene degradation
Organism: Salinibacter ruber (strain DSM 13855 / M31)
1 reaction and 2 genes.
The model assigns no subsystems; reactions are grouped by the KEGG pathway of their KEGG reaction, so a group may be only a fragment of its pathway. Arrows are two-way because the pipeline did not curate directions.

1. R05506, EC 2.3.1.-, 2.3.1.16
   CoA + 3-oxo-3-phenylpropionyl-CoA <-> acetyl-CoA(4-) + benzoyl-CoA  (intracellular)
   Genes: SRU_1211 or SRU_1460